Sulfur metabolism in Akkermansia muciniphila ATCC BAA-835
Subsystem of AGORA 1.03 Akkermansia muciniphila ATCC BAA-835, a genome-scale metabolic model of Akkermansia muciniphila ATCC BAA-835. It holds 5 reactions and 6 genes.

1. Adenosine phosphosulfate reductase (Menaquinol)
   Menaquinol 8 + Phosphoadenosine phosphosulfate → 2 proton + Menaquinone 8 + adenosine 3,5-bismonophosphate(4-) + Sulfite  (cytosol)
   Genes: 349741.23.peg.1533

2. Sulfite reductase (ferredoxin)
   3 Oxidized ferredoxin + 3 Water + Hydrogen sulfide ⇌ 3 Reduced ferredoxin + 2 proton + Sulfite  (cytosol)
   Genes: 349741.23.peg.1526 or 349741.23.peg.737

3. Sulfate adenyltransferase, EC 2.7.7.4
   ATP + GTP + Water + sulfate → 5-adenylyl sulfate(2-) + GDP + hydrogenphosphate + Diphosphate  (cytosol)
   Genes: 349741.23.peg.1531 and 349741.23.peg.1532

4. AMP,sulfite:thioredoxin-disulfide oxidoreductase(adenosine-5-phosphosulfate-forming)
   Water + Phosphoadenosine phosphosulfate + Reduced thioredoxin → AMP + 2 proton + hydrogenphosphate + Sulfite + Oxidized thioredoxin  (cytosol)
   Genes: 349741.23.peg.1533 and 349741.23.peg.1533

5. Thioredoxin reductase (EC 1.8.1.9)
   proton + Nicotinamide adenine dinucleotide phosphate - reduced + Oxidized thioredoxin ⇌ Nicotinamide adenine dinucleotide phosphate + Reduced thioredoxin  (cytosol)
   Genes: 349741.23.peg.1499